One subsystem of AGORA2 Escherichia coli DEC7E, a genome-scale metabolic model of Escherichia coli DEC7E, version 2.01: 20 reactions and 23 genes.

1. L-aspartate oxidase, EC 1.4.3.16
   L-aspartate + H2O + O2 -> Hydrogen peroxide + Ammonium + Oxaloacetate  (cytosol)
   Genes: WP_001094499.1 or ECDEC7E_RS10060
   MetaNetX MNXR81763

2. L-aspartate oxidase, EC 1.4.3.16
   L-aspartate + Fumarate -> H+ + Iminoaspartate + Succinate  (cytosol)

3. quinolinate synthase, EC 4.1.99.-
   Dihydroxyacetone phosphate + Iminoaspartate -> 2 H2O + phosphate + quinolinate(2-)  (cytosol)
   Genes: 868169.3.959.peg
   MetaNetX MNXR84092

4. Nicotinate-Nucleotide Diphosphorylase (Carboxylating), EC 2.4.2.19
   2 H+ + 5-Phospho-alpha-D-ribose 1-diphosphate + quinolinate(2-) -> CO2 + Nicotinate D-ribonucleotide + Diphosphate  (cytosol)
   Genes: 868169.3.97.peg
   Rhea 12736; KEGG R03348; MetaNetX MNXR101980

5. Nicotinate-Nucleotide Adenylyltransferase, EC 2.7.7.1, 2.7.7.18
   ATP + H+ + Nicotinate D-ribonucleotide -> Deamino-NAD+ + Diphosphate  (cytosol)
   Genes: 868169.3.658.peg
   Rhea 22863; KEGG R03005; MetaNetX MNXR101978

6. NAD synthase (nh3), EC 6.3.1.5, 6.3.5.1
   ATP + Deamino-NAD+ + Ammonium -> AMP + H+ + NAD+ + Diphosphate  (cytosol)
   Genes: 868169.3.1877.peg
   Rhea 21191; KEGG R00189; MetaNetX MNXR101897

7. NAD Synthase (Glutamine-Hydrolysing), EC 6.3.5.1
   ATP + Deamino-NAD+ + L-glutamine + H2O -> AMP + L-glutamate + H+ + NAD+ + Diphosphate  (cytosol)
   Genes: WP_000970134.1
   Rhea 24387; KEGG R00257; MetaNetX MNXR97678

8. Deamino-NAD+ Nucleotidohydrolase, EC 3.6.1.9
   Deamino-NAD+ + H2O <-> AMP + 2 H+ + Nicotinate D-ribonucleotide  (cytosol)
   Genes: WP_001324361.1

9. Nicotinate-nucleotide dimethylbenzimidazole phosphoribosyltransferase, EC 2.4.2.21
   5,6-Dimethylbenzimidazole + Nicotinate D-ribonucleotide -> N1-(5-Phospho-alpha-D-ribosyl)-5,6-dimethylbenzimidazole + H+ + Nicotinate  (cytosol)
   MetaNetX MNXR3837

10. NAPRTase, EC 2.4.2.11
   H+ + Nicotinate + 5-Phospho-alpha-D-ribose 1-diphosphate -> Nicotinate D-ribonucleotide + Diphosphate  (cytosol)
   Genes: ECDEC7E_RS18650 or WP_001323688.1
   MetaNetX MNXR101910

11. nucleotide phosphatase, EC 2.4.2.1
   H+ + Nicotinate + alpha-D-Ribose 1-phosphate <-> Nicotinate D-ribonucleoside + phosphate  (cytosol)
   Genes: ECDEC7E_RS00760 or WP_000224877.1
   MetaNetX MNXR3856

12. L-aspartate oxidase, EC 1.4.3.16
   L-aspartate + O2 -> Hydrogen peroxide + H+ + Iminoaspartate  (cytosol)
   Genes: 868169.3.2825.peg
   MetaNetX MNXR81767

13. NAD diphosphatase, EC 3.6.1.22, 3.6.1.9
   H2O + NAD+ -> AMP + 2 H+ + NMN  (cytosol)
   Genes: WP_001324361.1

14. nicotinamide-nucleotide adenylyltransferase, EC 2.7.7.1, 2.7.7.18
   ATP + H+ + NMN -> NAD+ + Diphosphate  (cytosol)
   Genes: ECDEC7E_RS00730 or ECDEC7E_RS19740
   Rhea 21363; KEGG R00137; MetaNetX MNXR95841

15. NMN phosphatase, EC 3.1.3.2
   ADP + H+ + NMN -> ATP + N-Ribosylnicotinamide  (cytosol)
   Genes: ECDEC7E_RS00730 or ECDEC7E_RS22685
   MetaNetX MNXR4644

16. Purine-Nucleoside Phosphorylase, EC 2.4.2.-, 2.4.2.1
   phosphate + N-Ribosylnicotinamide <-> H+ + Nicotinamide + alpha-D-Ribose 1-phosphate  (cytosol)
   Genes: ECDEC7E_RS00760 or WP_000224877.1
   KEGG R02294; MetaNetX MNXR103048

17. nicotinamidase, EC 3.5.1.19
   H2O + Nicotinamide -> Nicotinate + Ammonium  (cytosol)
   Genes: ECDEC7E_RS14125
   MetaNetX MNXR83458

18. NAD Kinase, EC 2.7.1.23
   ATP + NAD+ -> ADP + H+ + NADP+  (cytosol)
   Genes: ECDEC7E_RS09880
   Rhea 18632; KEGG R00104; MetaNetX MNXR101882

19. NAD kinase (dTTP), EC 2.7.1.23
   dTTP + NAD+ -> dTDP + H+ + NADP+  (cytosol)
   Genes: ECDEC7E_RS09880
   MetaNetX MNXR94325

20. NAD(P) transhydrogenase (B-specific), EC 1.6.1.1
   NAD+ + NADPH <-> NADH + NADP+  (cytosol)
   Genes: (ECDEC7E_RS02815 or WP_001120810.1) or ECDEC7E_RS14920 or (WP_000014036.1 or ECDEC7E_RS14925)
   MetaNetX MNXR3771

Genes: WP_001094499.1, ECDEC7E_RS10060, 868169.3.2825.peg, WP_001324361.1, ECDEC7E_RS09880, 868169.3.1877.peg, WP_000970134.1, ECDEC7E_RS18650, WP_001323688.1, ECDEC7E_RS00730, ECDEC7E_RS19740, ECDEC7E_RS22685, ECDEC7E_RS14125, 868169.3.658.peg, 868169.3.97.peg, ECDEC7E_RS00760, WP_000224877.1, 868169.3.959.peg, ECDEC7E_RS02815, WP_001120810.1, ECDEC7E_RS14920, WP_000014036.1, ECDEC7E_RS14925

Subsystem: NAD metabolism